Glucan Metabolism in an organism or community that the file does not name
Subsystem of A3R04 (sirno/niche_expansion_data), a genome-scale metabolic model of an organism or community that the file does not name. It holds 5 reactions and 3 genes.
The model file names no subsystems; reactions are grouped by the subsystem or pathway that their identifiers have in BiGG, VMH, KEGG or MetaCyc, so a group may be only a fragment of its pathway.

- 3 H2O + Beta-1,3/1,4-glucan (Barley, n=4, Glc beta1->3,4 Glc) -> 4 D-Glucose in the cytosol. Glucan hydrolysis by beta-1,4- and beta-1,3 glucosidase, encoded by SEED_fig_6666666_289163_peg_2542 or SEED_fig_6666666_289163_peg_3187.
- 5 H2O + Beta-1,3/1,4-glucan (Barley, n=6, Glc beta1->3,4 Glc) -> 6 D-Glucose in the cytosol. Glucan hydrolysis by beta-1,4- and beta-1,3 glucosidase, encoded by SEED_fig_6666666_289163_peg_2542 or SEED_fig_6666666_289163_peg_3187.
- 249 H2O + Beta-1,3/1,4-glucan (Barley, n=1500, Glc beta1->3,4 Glc) -> 250 Beta-1,3/1,4-glucan (Barley, n=6, Glc beta1->3,4 Glc) in the extracellular space. Glucan hydrolysis by beta-1,4- and beta-1,3 glucosidase, encoded by SEED_fig_6666666_289163_peg_2452.
- 309 H2O + Beta-1,3/1,4-glucan (Barley, n=1500, Glc beta1->3,4 Glc) -> 180 Beta-1,3/1,4-glucan (Barley, n=4, Glc beta1->3,4 Glc) + 130 Beta-1,3/1,4-glucan (Barley, n=6, Glc beta1->3,4 Glc) in the extracellular space. Glucan hydrolysis by beta-1,4- and beta-1,3 glucosidase, encoded by SEED_fig_6666666_289163_peg_2452.
- 374 H2O + Beta-1,3/1,4-glucan (Barley, n=1500, Glc beta1->3,4 Glc) -> 375 Beta-1,3/1,4-glucan (Barley, n=4, Glc beta1->3,4 Glc) in the extracellular space. Glucan hydrolysis by beta-1,4- and beta-1,3 glucosidase, encoded by SEED_fig_6666666_289163_peg_2452.

Genes: SEED_fig_6666666_289163_peg_2542, SEED_fig_6666666_289163_peg_3187, SEED_fig_6666666_289163_peg_2452